One subsystem of AGORA2 Escherichia coli O104 H4 str 09 7901, a genome-scale metabolic model of Escherichia coli O104 H4 str 09 7901, version 2.01: 20 reactions and 27 genes.

reaction | equation | compartment | EC | gene rule | PMID
L-aspartate oxidase | L-aspartate + H2O + O2 -> Hydrogen peroxide + Ammonium + Oxaloacetate | cytosol | 1.4.3.16 | WP_001094498.1 or EUEG_RS08690 | -
L-aspartate oxidase | L-aspartate + Fumarate -> H+ + Iminoaspartate + Succinate | cytosol | 1.4.3.16 | - | -
quinolinate synthase | Dihydroxyacetone phosphate + Iminoaspartate -> 2 H2O + phosphate + quinolinate(2-) | cytosol | 4.1.99.- | 1048266.3.1160.peg | -
Nicotinate-Nucleotide Diphosphorylase (Carboxylating) | 2 H+ + 5-Phospho-alpha-D-ribose 1-diphosphate + quinolinate(2-) -> CO2 + Nicotinate D-ribonucleotide + Diphosphate | cytosol | 2.4.2.19 | 1048266.3.515.peg | -
Nicotinate-Nucleotide Adenylyltransferase | ATP + H+ + Nicotinate D-ribonucleotide -> Deamino-NAD+ + Diphosphate | cytosol | 2.7.7.1, 2.7.7.18 | 1048266.3.1061.peg | -
NAD synthase (nh3) | ATP + Deamino-NAD+ + Ammonium -> AMP + H+ + NAD+ + Diphosphate | cytosol | 6.3.1.5, 6.3.5.1 | 1048266.3.2413.peg | -
NAD Synthase (Glutamine-Hydrolysing) | ATP + Deamino-NAD+ + L-glutamine + H2O -> AMP + L-glutamate + H+ + NAD+ + Diphosphate | cytosol | 6.3.5.1 | WP_000970109.1 | -
Nicotinate-nucleotide dimethylbenzimidazole phosphoribosyltransferase | 5,6-Dimethylbenzimidazole + Nicotinate D-ribonucleotide -> N1-(5-Phospho-alpha-D-ribosyl)-5,6-dimethylbenzimidazole + H+ + Nicotinate | cytosol | 2.4.2.21 | WP_001193802.1 or EUEG_RS12005 | -
NAPRTase | H+ + Nicotinate + 5-Phospho-alpha-D-ribose 1-diphosphate -> Nicotinate D-ribonucleotide + Diphosphate | cytosol | 2.4.2.11 | WP_001297200.1 or EUEG_RS18130 | -
Nicotinate D-Ribonucleotide Phosphohydrolase | H2O + Nicotinate D-ribonucleotide -> Nicotinate D-ribonucleoside + phosphate | cytosol | 3.1.3.-, 3.1.3.5 | EUEG_RS20505 | -
nucleotide phosphatase | H+ + Nicotinate + alpha-D-Ribose 1-phosphate <-> Nicotinate D-ribonucleoside + phosphate | cytosol | 2.4.2.1 | EUEG_RS22985 or (WP_000084573.1 or WP_000224877.1) | -
L-aspartate oxidase | L-aspartate + O2 -> Hydrogen peroxide + H+ + Iminoaspartate | cytosol | 1.4.3.16 | 1048266.3.3371.peg | -
NAD Kinase | ATP + NAD+ -> ADP + H+ + NADP+ | cytosol | 2.7.1.23 | EUEG_RS08500 | -
NAD kinase (dTTP) | dTTP + NAD+ -> dTDP + H+ + NADP+ | cytosol | 2.7.1.23 | EUEG_RS08500 | -
NADP phosphatase | H2O + NADP+ -> NAD+ + phosphate | cytosol | 3.1.3.-, 3.1.3.1, 3.1.3.2 | WP_001299673.1 | -
nicotinamide-nucleotide adenylyltransferase | ATP + H+ + NMN -> NAD+ + Diphosphate | cytosol | 2.7.7.1, 2.7.7.18 | EUEG_RS22955 or EUEG_RS19830 | -
NMN phosphatase | ADP + H+ + NMN -> ATP + N-Ribosylnicotinamide | cytosol | 3.1.3.2 | EUEG_RS22955 or EUEG_RS22800 | -
Purine-Nucleoside Phosphorylase | phosphate + N-Ribosylnicotinamide <-> H+ + Nicotinamide + alpha-D-Ribose 1-phosphate | cytosol | 2.4.2.-, 2.4.2.1 | EUEG_RS22985 or (WP_000084573.1 or WP_000224877.1) | -
nicotinamidase | H2O + Nicotinamide -> Nicotinate + Ammonium | cytosol | 3.5.1.19 | EUEG_RS13165 | -
NAD(P) transhydrogenase (B-specific) | NAD+ + NADPH <-> NADH + NADP+ | cytosol | 1.6.1.1 | (EUEG_RS01375 or WP_001120810.1) or EUEG_RS14000 or (WP_000014036.1 or EUEG_RS14005) | -

Subsystem: NAD metabolism